A KEGG organism pathway
Organism: Achromobacter sp. PD1 (Prokaryotes > Bacteria > Betaproteobacteria > Achromobacter)
Derived from the reference map by orthology, which does not show that the pathway is active here.
Only part of this genome's gene assignments is listed here.

Reaction sequence 1:
1. Carbamoyl phosphate + L-Ornithine => L-Citrulline. Carbamoyl phosphate + L-Ornithine <=> Orthophosphate + L-Citrulline (R01398, EC 2.1.3.3). Catalysed by ornithine carbamoyltransferase: argF (ACM1PE_05645).
2. L-Citrulline + L-Aspartate => N-(L-Arginino)succinate. ATP + L-Citrulline + L-Aspartate <=> AMP + Diphosphate + N-(L-Arginino)succinate (R01954, EC 6.3.4.5). Catalysed by argininosuccinate synthase: argG (ACM1PE_05615).
3. N-(L-Arginino)succinate => L-Arginine + Fumarate. N-(L-Arginino)succinate <=> Fumarate + L-Arginine (R01086, EC 4.3.2.1). Catalysed by argininosuccinate lyase: argH (ACM1PE_09360).

Reaction sequence 2 (genes listed for only part of it):
1. L-Glutamate => N-Acetyl-L-glutamate. Acetyl-CoA + L-Glutamate <=> CoA + N-Acetyl-L-glutamate (R00259, EC 2.3.1.1). Catalysed by amino-acid N-acetyltransferase: argA (ACM1PE_05835).
2. N-Acetyl-L-glutamate => N-Acetyl-L-glutamate 5-phosphate. ATP + N-Acetyl-L-glutamate <=> ADP + N-Acetyl-L-glutamate 5-phosphate (R02649, EC 2.7.2.8). Catalysed by acetylglutamate kinase: argB (ACM1PE_30645).
3. N-Acetyl-L-glutamate 5-phosphate => N-Acetyl-L-glutamate 5-semialdehyde. N-Acetyl-L-glutamate 5-semialdehyde + Orthophosphate + NADP+ <=> N-Acetyl-L-glutamate 5-phosphate + NADPH + H+ (R03443, EC 1.2.1.38). Catalysed by N-acetyl-gamma-glutamyl-phosphate reductase: argC (ACM1PE_32510).
4. N-Acetyl-L-glutamate 5-semialdehyde => N-Acetylornithine. Reaction R02283.
5. N-Acetylornithine => L-Ornithine. Reaction R00669 or R02282.

Further reactions:
  L-Glutamine => Carbamoyl phosphate. 2 ATP + L-Glutamine + HCO3- + H2O <=> 2 ADP + Orthophosphate + L-Glutamate + Carbamoyl phosphate (R00575, EC 6.3.5.5). Catalysed by carbamoyl-phosphate synthase large subunit: carB (ACM1PE_20755); carbamoyl-phosphate synthase small subunit: carA (ACM1PE_20760).
  L-Glutamate <=> Ammonia. L-Glutamate + NADP+ + H2O <=> 2-Oxoglutarate + Ammonia + NADPH + H+ (R00248, EC 1.4.1.4). Catalysed by glutamate dehydrogenase (NADP+): gdhA (ACM1PE_30550).
  L-Glutamine => Ammonia. L-Glutamine + H2O <=> L-Glutamate + Ammonia (R00256, EC 6.3.5.5). Catalysed by carbamoyl-phosphate synthase large subunit: carB; carbamoyl-phosphate synthase small subunit: carA.

This pathway is Arginine biosynthesis - Achromobacter sp. PD1.
KEGG pathway acpd00220
Class: Metabolism > Amino acid metabolism

Modules complete in this genome:
  Arginine biosynthesis, ornithine => arginine (M00844)
